Pathway: Fatty acid metabolism - Bactrocera dorsalis (oriental fruit fly)
KEGG pathway bdr01212
Organism: Bactrocera dorsalis (oriental fruit fly) (Eukaryotes > Animals > Insects > Diptera)
Derived from the reference map by orthology, which does not show that the pathway is active here.
Class: Pathway map

Fatty acid biosynthesis, elongation (module M00083, complete in this genome):
1) Acetyl-[acyl-carrier protein] + Malonyl-[acyl-carrier protein] => Acetoacetyl-[acp]. Acetyl-[acyl-carrier protein] + Malonyl-[acyl-carrier protein] <=> Acetoacetyl-[acp] + CO2 + Acyl-carrier protein (R04355, EC 2.3.1.179, 2.3.1.85). Catalysed by fatty acid synthase, animal type: 105226031, FASN1 (105226742), 105234016; 3-oxoacyl-[acyl-carrier-protein] synthase II: 105234158.
2) Acetoacetyl-[acp] => (3R)-3-Hydroxybutanoyl-[acyl-carrier protein]. (3R)-3-Hydroxybutanoyl-[acyl-carrier protein] + NADP+ <=> Acetoacetyl-[acp] + NADPH + H+ (R04533, EC 2.3.1.85). Catalysed by fatty acid synthase, animal type: 105226031, FASN1, 105234016.
3) (3R)-3-Hydroxybutanoyl-[acyl-carrier protein] => But-2-enoyl-[acyl-carrier protein]. (3R)-3-Hydroxybutanoyl-[acyl-carrier protein] <=> But-2-enoyl-[acyl-carrier protein] + H2O (R04428, EC 2.3.1.85). Catalysed by fatty acid synthase, animal type: 105226031, FASN1, 105234016.
4) But-2-enoyl-[acyl-carrier protein] => Butyryl-[acp]. Butyryl-[acp] + NADP+ <=> But-2-enoyl-[acyl-carrier protein] + NADPH + H+ (R04430, EC 2.3.1.85, 1.3.1.-). Catalysed by fatty acid synthase, animal type: 105226031, FASN1, 105234016; mitochondrial enoyl-[acyl-carrier protein] reductase / trans-2-enoyl-CoA reductase: 105232829, 109579388.
5) Butyryl-[acp] + Malonyl-[acyl-carrier protein] => 3-Oxohexanoyl-[acp]. Butyryl-[acp] + Malonyl-[acyl-carrier protein] <=> 3-Oxohexanoyl-[acp] + CO2 + Acyl-carrier protein (R04952, EC 2.3.1.179, 2.3.1.85). Catalysed by fatty acid synthase, animal type: 105226031, FASN1, 105234016; 3-oxoacyl-[acyl-carrier-protein] synthase II: 105234158.
6) 3-Oxohexanoyl-[acp] => (3R)-3-Hydroxyhexanoyl-[acyl-carrier protein]. (3R)-3-Hydroxyhexanoyl-[acyl-carrier protein] + NADP+ <=> 3-Oxohexanoyl-[acp] + NADPH + H+ (R04953, EC 2.3.1.85). Catalysed by fatty acid synthase, animal type: 105226031, FASN1, 105234016.
7) (3R)-3-Hydroxyhexanoyl-[acyl-carrier protein] => trans-Hex-2-enoyl-[acp]. (3R)-3-Hydroxyhexanoyl-[acyl-carrier protein] <=> trans-Hex-2-enoyl-[acp] + H2O (R04954, EC 2.3.1.85). Catalysed by fatty acid synthase, animal type: 105226031, FASN1, 105234016.
8) trans-Hex-2-enoyl-[acp] => Hexanoyl-[acp]. Hexanoyl-[acp] + NADP+ <=> trans-Hex-2-enoyl-[acp] + NADPH + H+ (R04956, EC 2.3.1.85, 1.3.1.-). Catalysed by fatty acid synthase, animal type: 105226031, FASN1, 105234016; mitochondrial enoyl-[acyl-carrier protein] reductase / trans-2-enoyl-CoA reductase: 105232829, 109579388.
9) Hexanoyl-[acp] + Malonyl-[acyl-carrier protein] => 3-Oxooctanoyl-[acp]. Hexanoyl-[acp] + Malonyl-[acyl-carrier protein] <=> 3-Oxooctanoyl-[acp] + CO2 + Acyl-carrier protein (R04957, EC 2.3.1.179, 2.3.1.85). Catalysed by fatty acid synthase, animal type: 105226031, FASN1, 105234016; 3-oxoacyl-[acyl-carrier-protein] synthase II: 105234158.
10) 3-Oxooctanoyl-[acp] => (3R)-3-Hydroxyoctanoyl-[acyl-carrier protein]. (3R)-3-Hydroxyoctanoyl-[acyl-carrier protein] + NADP+ <=> 3-Oxooctanoyl-[acp] + NADPH + H+ (R04536, EC 2.3.1.85). Catalysed by fatty acid synthase, animal type: 105226031, FASN1, 105234016.
11) (3R)-3-Hydroxyoctanoyl-[acyl-carrier protein] => trans-Oct-2-enoyl-[acp]. (3R)-3-Hydroxyoctanoyl-[acyl-carrier protein] <=> trans-Oct-2-enoyl-[acp] + H2O (R04537, EC 2.3.1.85). Catalysed by fatty acid synthase, animal type: 105226031, FASN1, 105234016.
12) trans-Oct-2-enoyl-[acp] => Octanoyl-[acp]. Octanoyl-[acp] + NADP+ <=> trans-Oct-2-enoyl-[acp] + NADPH + H+ (R04959, EC 2.3.1.85, 1.3.1.-). Catalysed by fatty acid synthase, animal type: 105226031, FASN1, 105234016; mitochondrial enoyl-[acyl-carrier protein] reductase / trans-2-enoyl-CoA reductase: 105232829, 109579388.
13) Octanoyl-[acp] + Malonyl-[acyl-carrier protein] => 3-Oxodecanoyl-[acp]. Octanoyl-[acp] + Malonyl-[acyl-carrier protein] <=> 3-Oxodecanoyl-[acp] + CO2 + Acyl-carrier protein (R04960, EC 2.3.1.179, 2.3.1.85). Catalysed by fatty acid synthase, animal type: 105226031, FASN1, 105234016; 3-oxoacyl-[acyl-carrier-protein] synthase II: 105234158.
14) 3-Oxodecanoyl-[acp] => (3R)-3-Hydroxydecanoyl-[acyl-carrier protein]. (3R)-3-Hydroxydecanoyl-[acyl-carrier protein] + NADP+ <=> 3-Oxodecanoyl-[acp] + NADPH (R04534, EC 2.3.1.85). Catalysed by fatty acid synthase, animal type: 105226031, FASN1, 105234016.
15) (3R)-3-Hydroxydecanoyl-[acyl-carrier protein] => trans-Dec-2-enoyl-[acp]. (3R)-3-Hydroxydecanoyl-[acyl-carrier protein] <=> trans-Dec-2-enoyl-[acp] + H2O (R04535, EC 2.3.1.85). Catalysed by fatty acid synthase, animal type: 105226031, FASN1, 105234016.
16) trans-Dec-2-enoyl-[acp] => Decanoyl-[acp]. Decanoyl-[acp] + NADP+ <=> trans-Dec-2-enoyl-[acp] + NADPH + H+ (R04962, EC 2.3.1.85, 1.3.1.-). Catalysed by fatty acid synthase, animal type: 105226031, FASN1, 105234016; mitochondrial enoyl-[acyl-carrier protein] reductase / trans-2-enoyl-CoA reductase: 105232829, 109579388.
17) Decanoyl-[acp] + Malonyl-[acyl-carrier protein] => 3-Oxododecanoyl-[acp]. Decanoyl-[acp] + Malonyl-[acyl-carrier protein] <=> 3-Oxododecanoyl-[acp] + CO2 + Acyl-carrier protein (R04963, EC 2.3.1.179, 2.3.1.85). Catalysed by fatty acid synthase, animal type: 105226031, FASN1, 105234016; 3-oxoacyl-[acyl-carrier-protein] synthase II: 105234158.
18) 3-Oxododecanoyl-[acp] => (3R)-3-Hydroxydodecanoyl-[acyl-carrier protein]. (3R)-3-Hydroxydodecanoyl-[acyl-carrier protein] + NADP+ <=> 3-Oxododecanoyl-[acp] + NADPH + H+ (R04964, EC 2.3.1.85). Catalysed by fatty acid synthase, animal type: 105226031, FASN1, 105234016.
19) (3R)-3-Hydroxydodecanoyl-[acyl-carrier protein] => trans-Dodec-2-enoyl-[acp]. (3R)-3-Hydroxydodecanoyl-[acyl-carrier protein] <=> trans-Dodec-2-enoyl-[acp] + H2O (R04965, EC 2.3.1.85). Catalysed by fatty acid synthase, animal type: 105226031, FASN1, 105234016.
20) trans-Dodec-2-enoyl-[acp] => Dodecanoyl-[acyl-carrier protein]. Dodecanoyl-[acyl-carrier protein] + NADP+ <=> trans-Dodec-2-enoyl-[acp] + NADPH + H+ (R04725, EC 2.3.1.85, 1.3.1.-). Catalysed by fatty acid synthase, animal type: 105226031, FASN1, 105234016; mitochondrial enoyl-[acyl-carrier protein] reductase / trans-2-enoyl-CoA reductase: 105232829, 109579388.
21) Dodecanoyl-[acyl-carrier protein] + Malonyl-[acyl-carrier protein] => 3-Oxotetradecanoyl-[acp]. Dodecanoyl-[acyl-carrier protein] + Malonyl-[acyl-carrier protein] <=> 3-Oxotetradecanoyl-[acp] + CO2 + Acyl-carrier protein (R04726, EC 2.3.1.179, 2.3.1.85). Catalysed by fatty acid synthase, animal type: 105226031, FASN1, 105234016; 3-oxoacyl-[acyl-carrier-protein] synthase II: 105234158.
22) 3-Oxotetradecanoyl-[acp] => (3R)-3-Hydroxytetradecanoyl-[acyl-carrier protein]. (3R)-3-Hydroxytetradecanoyl-[acyl-carrier protein] + NADP+ <=> 3-Oxotetradecanoyl-[acp] + NADPH + H+ (R04566, EC 2.3.1.85). Catalysed by fatty acid synthase, animal type: 105226031, FASN1, 105234016.
23) (3R)-3-Hydroxytetradecanoyl-[acyl-carrier protein] => trans-Tetradec-2-enoyl-[acp]. (3R)-3-Hydroxytetradecanoyl-[acyl-carrier protein] <=> trans-Tetradec-2-enoyl-[acp] + H2O (R04568, EC 2.3.1.85). Catalysed by fatty acid synthase, animal type: 105226031, FASN1, 105234016.
24) trans-Tetradec-2-enoyl-[acp] => Tetradecanoyl-[acp]. Tetradecanoyl-[acp] + NADP+ <=> trans-Tetradec-2-enoyl-[acp] + NADPH + H+ (R04967, EC 2.3.1.85, 1.3.1.-). Catalysed by fatty acid synthase, animal type: 105226031, FASN1, 105234016; mitochondrial enoyl-[acyl-carrier protein] reductase / trans-2-enoyl-CoA reductase: 105232829, 109579388.
25) Tetradecanoyl-[acp] + Malonyl-[acyl-carrier protein] => 3-Oxohexadecanoyl-[acp]. Tetradecanoyl-[acp] + Malonyl-[acyl-carrier protein] <=> 3-Oxohexadecanoyl-[acp] + CO2 + Acyl-carrier protein (R04968, EC 2.3.1.179, 2.3.1.85). Catalysed by fatty acid synthase, animal type: 105226031, FASN1, 105234016; 3-oxoacyl-[acyl-carrier-protein] synthase II: 105234158.
26) 3-Oxohexadecanoyl-[acp] => (3R)-3-Hydroxypalmitoyl-[acyl-carrier protein]. (3R)-3-Hydroxypalmitoyl-[acyl-carrier protein] + NADP+ <=> 3-Oxohexadecanoyl-[acp] + NADPH + H+ (R04543, EC 2.3.1.85). Catalysed by fatty acid synthase, animal type: 105226031, FASN1, 105234016.
27) (3R)-3-Hydroxypalmitoyl-[acyl-carrier protein] => trans-Hexadec-2-enoyl-[acp]. (3R)-3-Hydroxypalmitoyl-[acyl-carrier protein] <=> trans-Hexadec-2-enoyl-[acp] + H2O (R04544, EC 2.3.1.85). Catalysed by fatty acid synthase, animal type: 105226031, FASN1, 105234016.
28) trans-Hexadec-2-enoyl-[acp] => Hexadecanoyl-[acp]. Hexadecanoyl-[acp] + NADP+ <=> trans-Hexadec-2-enoyl-[acp] + NADPH + H+ (R04970, EC 2.3.1.85, 1.3.1.-). Catalysed by fatty acid synthase, animal type: 105226031, FASN1, 105234016; mitochondrial enoyl-[acyl-carrier protein] reductase / trans-2-enoyl-CoA reductase: 105232829, 109579388.

beta-Oxidation (module M00087, complete in this genome):
1) Palmitoyl-CoA => trans-Hexadec-2-enoyl-CoA. Palmitoyl-CoA + FAD <=> trans-Hexadec-2-enoyl-CoA + FADH2 (R01279, EC 1.3.3.6, 1.3.8.7, 1.3.8.9). Catalysed by acyl-CoA oxidase: 105224054, 105229168, 105229169, 105229192, 105230729, ACOX1 (105232148), Acox3 (105232343); acyl-CoA dehydrogenase: Mcad (105231281); very long chain acyl-CoA dehydrogenase: Acadvl (105223246).
2) trans-Hexadec-2-enoyl-CoA <=> (S)-3-Hydroxyhexadecanoyl-CoA. (S)-3-Hydroxyhexadecanoyl-CoA <=> trans-Hexadec-2-enoyl-CoA + H2O (R04738, EC 4.2.1.17). Catalysed by enoyl-CoA hydratase: Echs1 (105232833); enoyl-CoA hydratase / long-chain 3-hydroxyacyl-CoA dehydrogenase: Mtpalpha (105224381).
3) (S)-3-Hydroxyhexadecanoyl-CoA <=> 3-Oxopalmitoyl-CoA. (S)-3-Hydroxyhexadecanoyl-CoA + NAD+ <=> 3-Oxopalmitoyl-CoA + NADH + H+ (R04737, EC 1.1.1.211). Catalysed by enoyl-CoA hydratase / long-chain 3-hydroxyacyl-CoA dehydrogenase: Mtpalpha.
4) 3-Oxopalmitoyl-CoA <=> Tetradecanoyl-CoA + Acetyl-CoA. Tetradecanoyl-CoA + Acetyl-CoA <=> CoA + 3-Oxopalmitoyl-CoA (R03991, EC 2.3.1.16). Catalysed by acetyl-CoA acyltransferase 2: yip2 (105223749); acetyl-CoA acyltransferase: Mtpbeta (105226875).
5) Tetradecanoyl-CoA => trans-Tetradec-2-enoyl-CoA. Tetradecanoyl-CoA + FAD <=> trans-Tetradec-2-enoyl-CoA + FADH2 (R03990, EC 1.3.3.6, 1.3.8.7, 1.3.8.9). Catalysed by acyl-CoA oxidase: 105224054, 105229168, 105229169, 105229192, 105230729, ACOX1, Acox3; acyl-CoA dehydrogenase: Mcad; very long chain acyl-CoA dehydrogenase: Acadvl.
6) trans-Tetradec-2-enoyl-CoA <=> (S)-3-Hydroxytetradecanoyl-CoA. (S)-3-Hydroxytetradecanoyl-CoA <=> trans-Tetradec-2-enoyl-CoA + H2O (R04740, EC 4.2.1.17). Catalysed by enoyl-CoA hydratase: Echs1; enoyl-CoA hydratase / long-chain 3-hydroxyacyl-CoA dehydrogenase: Mtpalpha.
7) (S)-3-Hydroxytetradecanoyl-CoA <=> 3-Oxotetradecanoyl-CoA. (S)-3-Hydroxytetradecanoyl-CoA + NAD+ <=> 3-Oxotetradecanoyl-CoA + NADH (R04739, EC 1.1.1.211). Catalysed by enoyl-CoA hydratase / long-chain 3-hydroxyacyl-CoA dehydrogenase: Mtpalpha.
8) 3-Oxotetradecanoyl-CoA <=> Lauroyl-CoA + Acetyl-CoA. Lauroyl-CoA + Acetyl-CoA <=> CoA + 3-Oxotetradecanoyl-CoA (R03858, EC 2.3.1.16). Catalysed by acetyl-CoA acyltransferase 2: yip2; acetyl-CoA acyltransferase: Mtpbeta.
9) Lauroyl-CoA => 2-trans-Dodecenoyl-CoA. Lauroyl-CoA + FAD <=> 2-trans-Dodecenoyl-CoA + FADH2 (R03857, EC 1.3.3.6, 1.3.8.7). Catalysed by acyl-CoA oxidase: 105224054, 105229168, 105229169, 105229192, 105230729, ACOX1, Acox3; acyl-CoA dehydrogenase: Mcad.
10) 2-trans-Dodecenoyl-CoA <=> (S)-3-Hydroxydodecanoyl-CoA. (S)-3-Hydroxydodecanoyl-CoA <=> 2-trans-Dodecenoyl-CoA + H2O (R04170, EC 4.2.1.17). Catalysed by enoyl-CoA hydratase: Echs1; enoyl-CoA hydratase / long-chain 3-hydroxyacyl-CoA dehydrogenase: Mtpalpha.
11) (S)-3-Hydroxydodecanoyl-CoA <=> 3-Oxododecanoyl-CoA. (S)-3-Hydroxydodecanoyl-CoA + NAD+ <=> 3-Oxododecanoyl-CoA + NADH + H+ (R04741, EC 1.1.1.211). Catalysed by enoyl-CoA hydratase / long-chain 3-hydroxyacyl-CoA dehydrogenase: Mtpalpha.
12) 3-Oxododecanoyl-CoA <=> Decanoyl-CoA + Acetyl-CoA. Decanoyl-CoA + Acetyl-CoA <=> CoA + 3-Oxododecanoyl-CoA (R04742, EC 2.3.1.16). Catalysed by acetyl-CoA acyltransferase 2: yip2; acetyl-CoA acyltransferase: Mtpbeta.
13) Decanoyl-CoA => trans-Dec-2-enoyl-CoA. Decanoyl-CoA + FAD <=> trans-Dec-2-enoyl-CoA + FADH2 (R04754, EC 1.3.3.6, 1.3.8.7). Catalysed by acyl-CoA oxidase: 105224054, 105229168, 105229169, 105229192, 105230729, ACOX1, Acox3; acyl-CoA dehydrogenase: Mcad.
14) trans-Dec-2-enoyl-CoA <=> (S)-Hydroxydecanoyl-CoA. (S)-Hydroxydecanoyl-CoA <=> trans-Dec-2-enoyl-CoA + H2O (R04744, EC 4.2.1.17). Catalysed by enoyl-CoA hydratase: Echs1; enoyl-CoA hydratase / long-chain 3-hydroxyacyl-CoA dehydrogenase: Mtpalpha.
15) (S)-Hydroxydecanoyl-CoA <=> 3-Oxodecanoyl-CoA. (S)-Hydroxydecanoyl-CoA + NAD+ <=> 3-Oxodecanoyl-CoA + NADH + H+ (R04743, EC 1.1.1.211). Catalysed by enoyl-CoA hydratase / long-chain 3-hydroxyacyl-CoA dehydrogenase: Mtpalpha.
16) 3-Oxodecanoyl-CoA <=> Octanoyl-CoA + Acetyl-CoA. Octanoyl-CoA + Acetyl-CoA <=> CoA + 3-Oxodecanoyl-CoA (R03778, EC 2.3.1.16). Catalysed by acetyl-CoA acyltransferase 2: yip2; acetyl-CoA acyltransferase: Mtpbeta.
17) Octanoyl-CoA => trans-Oct-2-enoyl-CoA. Octanoyl-CoA + FAD <=> trans-Oct-2-enoyl-CoA + FADH2 (R03777, EC 1.3.3.6, 1.3.8.7). Catalysed by acyl-CoA oxidase: 105224054, 105229168, 105229169, 105229192, 105230729, ACOX1, Acox3; acyl-CoA dehydrogenase: Mcad.
18) trans-Oct-2-enoyl-CoA <=> (S)-3-Hydroxyoctanoyl-CoA. (S)-3-Hydroxyoctanoyl-CoA <=> trans-Oct-2-enoyl-CoA + H2O (R04746, EC 4.2.1.17). Catalysed by enoyl-CoA hydratase: Echs1; enoyl-CoA hydratase / long-chain 3-hydroxyacyl-CoA dehydrogenase: Mtpalpha.
19) (S)-3-Hydroxyoctanoyl-CoA <=> 3-Oxooctanoyl-CoA. (S)-3-Hydroxyoctanoyl-CoA + NAD+ <=> 3-Oxooctanoyl-CoA + NADH + H+ (R04745, EC 1.1.1.211). Catalysed by enoyl-CoA hydratase / long-chain 3-hydroxyacyl-CoA dehydrogenase: Mtpalpha.
20) 3-Oxooctanoyl-CoA <=> Hexanoyl-CoA + Acetyl-CoA. Hexanoyl-CoA + Acetyl-CoA <=> CoA + 3-Oxooctanoyl-CoA (R04747, EC 2.3.1.16). Catalysed by acetyl-CoA acyltransferase 2: yip2; acetyl-CoA acyltransferase: Mtpbeta.
21) Hexanoyl-CoA => trans-Hex-2-enoyl-CoA. Hexanoyl-CoA + FAD <=> trans-Hex-2-enoyl-CoA + FADH2 (R04751, EC 1.3.3.6, 1.3.8.1, 1.3.8.5, 1.3.8.7). Catalysed by acyl-CoA oxidase: 105224054, 105229168, 105229169, 105229192, 105230729, ACOX1, Acox3; butyryl-CoA dehydrogenase: Arc42 (105230446); acyl-CoA dehydrogenase: Mcad; short-chain 2-methylacyl-CoA dehydrogenase: 105227875.
22) trans-Hex-2-enoyl-CoA <=> (S)-Hydroxyhexanoyl-CoA. (S)-Hydroxyhexanoyl-CoA <=> trans-Hex-2-enoyl-CoA + H2O (R04749, EC 4.2.1.17). Catalysed by enoyl-CoA hydratase: Echs1; enoyl-CoA hydratase / long-chain 3-hydroxyacyl-CoA dehydrogenase: Mtpalpha.
23) (S)-Hydroxyhexanoyl-CoA <=> 3-Oxohexanoyl-CoA. (S)-Hydroxyhexanoyl-CoA + NAD+ <=> 3-Oxohexanoyl-CoA + NADH + H+ (R04748, EC 1.1.1.211). Catalysed by enoyl-CoA hydratase / long-chain 3-hydroxyacyl-CoA dehydrogenase: Mtpalpha.
24) 3-Oxohexanoyl-CoA <=> Butanoyl-CoA + Acetyl-CoA. Acetyl-CoA + Butanoyl-CoA <=> CoA + 3-Oxohexanoyl-CoA (R01177, EC 2.3.1.16, 2.3.1.9). Catalysed by acetyl-CoA C-acetyltransferase: 105225329, 105225558, Acat2 (105232621); acetyl-CoA acyltransferase 2: yip2; acetyl-CoA acyltransferase: Mtpbeta.
25) Butanoyl-CoA <=> Crotonoyl-CoA. Butanoyl-CoA + FAD <=> FADH2 + Crotonoyl-CoA (R01175, EC 1.3.3.6, 1.3.8.1, 1.3.8.7). Catalysed by acyl-CoA oxidase: 105224054, 105229168, 105229169, 105229192, 105230729, ACOX1, Acox3; butyryl-CoA dehydrogenase: Arc42; acyl-CoA dehydrogenase: Mcad; short-chain 2-methylacyl-CoA dehydrogenase: 105227875.
26) Crotonoyl-CoA <=> (S)-3-Hydroxybutanoyl-CoA. (S)-3-Hydroxybutanoyl-CoA <=> Crotonoyl-CoA + H2O (R03026, EC 4.2.1.17). Catalysed by enoyl-CoA hydratase: Echs1; enoyl-CoA hydratase / long-chain 3-hydroxyacyl-CoA dehydrogenase: Mtpalpha.
27) (S)-3-Hydroxybutanoyl-CoA <=> Acetoacetyl-CoA. Reaction R01975. No gene is listed for this step.
28) Acetoacetyl-CoA <=> Acetyl-CoA. 2 Acetyl-CoA <=> CoA + Acetoacetyl-CoA (R00238, EC 2.3.1.16, 2.3.1.9). Catalysed by acetyl-CoA C-acetyltransferase: 105225329, 105225558, Acat2; acetyl-CoA acyltransferase 2: yip2; acetyl-CoA acyltransferase: Mtpbeta.

Fatty acid elongation in mitochondria (module M00085, complete in this genome):
1) Acyl-CoA + Acetyl-CoA => 3-Oxoacyl-CoA. Acyl-CoA + Acetyl-CoA <=> CoA + 3-Oxoacyl-CoA (R00391, EC 2.3.1.16). Catalysed by acetyl-CoA acyltransferase 2: yip2; acetyl-CoA acyltransferase: Mtpbeta.
2) 3-Oxoacyl-CoA => (3S)-3-Hydroxyacyl-CoA. (3S)-3-Hydroxyacyl-CoA + NAD+ <=> 3-Oxoacyl-CoA + NADH + H+ (R01778, EC 1.1.1.211). Catalysed by enoyl-CoA hydratase / long-chain 3-hydroxyacyl-CoA dehydrogenase: Mtpalpha.
3) (3S)-3-Hydroxyacyl-CoA => trans-2,3-Dehydroacyl-CoA. (3S)-3-Hydroxyacyl-CoA <=> trans-2,3-Dehydroacyl-CoA + H2O (R02685, EC 4.2.1.17). Catalysed by enoyl-CoA hydratase: Echs1; enoyl-CoA hydratase / long-chain 3-hydroxyacyl-CoA dehydrogenase: Mtpalpha.
4) trans-2,3-Dehydroacyl-CoA => Acyl-CoA. Acyl-CoA + NADP+ <=> trans-2,3-Dehydroacyl-CoA + NADPH + H+ (R07162, EC 1.3.1.38). Catalysed by mitochondrial enoyl-[acyl-carrier protein] reductase / trans-2-enoyl-CoA reductase: 105232829, 109579388.
5) From the substrate of step 1: Butanoyl-CoA + Acetyl-CoA <=> 3-Oxohexanoyl-CoA. Reaction R01177 (105225329, 105225558, Acat2, yip2, Mtpbeta), as in step 24 of module M00087.
6) 3-Oxohexanoyl-CoA <=> (S)-Hydroxyhexanoyl-CoA. Reaction R04748 (Mtpalpha), as in step 23 of module M00087.
7) (S)-Hydroxyhexanoyl-CoA <=> trans-Hex-2-enoyl-CoA. Reaction R04749 (Echs1, Mtpalpha), as in step 22 of module M00087.
8) trans-Hex-2-enoyl-CoA => Hexanoyl-CoA. trans-Hex-2-enoyl-CoA + NADPH + H+ <=> Hexanoyl-CoA + NADP+ (R06985, EC 1.3.1.38). Catalysed by mitochondrial enoyl-[acyl-carrier protein] reductase / trans-2-enoyl-CoA reductase: 105232829, 109579388.
9) Hexanoyl-CoA + Acetyl-CoA <=> 3-Oxooctanoyl-CoA. Reaction R04747 (yip2, Mtpbeta), as in step 20 of module M00087.
10) 3-Oxooctanoyl-CoA <=> (S)-3-Hydroxyoctanoyl-CoA. Reaction R04745 (Mtpalpha), as in step 19 of module M00087.
11) (S)-3-Hydroxyoctanoyl-CoA <=> trans-Oct-2-enoyl-CoA. Reaction R04746 (Echs1, Mtpalpha), as in step 18 of module M00087.
12) trans-Oct-2-enoyl-CoA => Octanoyl-CoA. Octanoyl-CoA + NADP+ <=> trans-Oct-2-enoyl-CoA + NADPH + H+ (R03776, EC 1.3.1.38). Catalysed by mitochondrial enoyl-[acyl-carrier protein] reductase / trans-2-enoyl-CoA reductase: 105232829, 109579388.
13) Octanoyl-CoA + Acetyl-CoA <=> 3-Oxodecanoyl-CoA. Reaction R03778 (yip2, Mtpbeta), as in step 16 of module M00087.
14) 3-Oxodecanoyl-CoA <=> (S)-Hydroxydecanoyl-CoA. Reaction R04743 (Mtpalpha), as in step 15 of module M00087.
15) (S)-Hydroxydecanoyl-CoA <=> trans-Dec-2-enoyl-CoA. Reaction R04744 (Echs1, Mtpalpha), as in step 14 of module M00087.
16) trans-Dec-2-enoyl-CoA => Decanoyl-CoA. Decanoyl-CoA + NADP+ <=> trans-Dec-2-enoyl-CoA + NADPH + H+ (R04753, EC 1.3.1.38). Catalysed by mitochondrial enoyl-[acyl-carrier protein] reductase / trans-2-enoyl-CoA reductase: 105232829, 109579388.
17) Decanoyl-CoA + Acetyl-CoA <=> 3-Oxododecanoyl-CoA. Reaction R04742 (yip2, Mtpbeta), as in step 12 of module M00087.
18) 3-Oxododecanoyl-CoA <=> (S)-3-Hydroxydodecanoyl-CoA. Reaction R04741 (Mtpalpha), as in step 11 of module M00087.
19) (S)-3-Hydroxydodecanoyl-CoA <=> 2-trans-Dodecenoyl-CoA. Reaction R04170 (Echs1, Mtpalpha), as in step 10 of module M00087.
20) 2-trans-Dodecenoyl-CoA => Lauroyl-CoA. Lauroyl-CoA + NADP+ <=> 2-trans-Dodecenoyl-CoA + NADPH + H+ (R03856, EC 1.3.1.38). Catalysed by mitochondrial enoyl-[acyl-carrier protein] reductase / trans-2-enoyl-CoA reductase: 105232829, 109579388.
21) Lauroyl-CoA + Acetyl-CoA <=> 3-Oxotetradecanoyl-CoA. Reaction R03858 (yip2, Mtpbeta), as in step 8 of module M00087.
22) 3-Oxotetradecanoyl-CoA <=> (S)-3-Hydroxytetradecanoyl-CoA. Reaction R04739 (Mtpalpha), as in step 7 of module M00087.
23) (S)-3-Hydroxytetradecanoyl-CoA <=> trans-Tetradec-2-enoyl-CoA. Reaction R04740 (Echs1, Mtpalpha), as in step 6 of module M00087.
24) trans-Tetradec-2-enoyl-CoA => Tetradecanoyl-CoA. Tetradecanoyl-CoA + NADP+ <=> trans-Tetradec-2-enoyl-CoA + NADPH + H+ (R03989, EC 1.3.1.38). Catalysed by mitochondrial enoyl-[acyl-carrier protein] reductase / trans-2-enoyl-CoA reductase: 105232829, 109579388.
25) Tetradecanoyl-CoA + Acetyl-CoA <=> 3-Oxopalmitoyl-CoA. Reaction R03991 (yip2, Mtpbeta), as in step 4 of module M00087.
26) 3-Oxopalmitoyl-CoA <=> (S)-3-Hydroxyhexadecanoyl-CoA. Reaction R04737 (Mtpalpha), as in step 3 of module M00087.
27) (S)-3-Hydroxyhexadecanoyl-CoA <=> trans-Hexadec-2-enoyl-CoA. Reaction R04738 (Echs1, Mtpalpha), as in step 2 of module M00087.
28) trans-Hexadec-2-enoyl-CoA => Palmitoyl-CoA. Palmitoyl-CoA + NADP+ <=> trans-Hexadec-2-enoyl-CoA + NADPH + H+ (R01278, EC 1.3.1.38). Catalysed by mitochondrial enoyl-[acyl-carrier protein] reductase / trans-2-enoyl-CoA reductase: 105232829, 109579388.

beta-Oxidation, peroxisome, VLCFA (module M00861, complete in this genome):
1) (6Z,9Z,12Z,15Z,18Z,21Z)-Tetracosahexaenoyl-CoA => (2E,6Z,9Z,12Z,15Z,18Z,21Z)-Tetracosaheptaenoyl-CoA. (6Z,9Z,12Z,15Z,18Z,21Z)-Tetracosahexaenoyl-CoA + Oxygen <=> (2E,6Z,9Z,12Z,15Z,18Z,21Z)-Tetracosaheptaenoyl-CoA + Hydrogen peroxide (R07934, EC 1.3.3.6). Catalysed by acyl-CoA oxidase: 105224054, 105229168, 105229169, 105229192, 105230729, ACOX1, Acox3.
2) (2E,6Z,9Z,12Z,15Z,18Z,21Z)-Tetracosaheptaenoyl-CoA => (3R,6Z,9Z,12Z,15Z,18Z,21Z)-3-Hydroxytetracosahexaenoyl-CoA. (3R,6Z,9Z,12Z,15Z,18Z,21Z)-3-Hydroxytetracosahexaenoyl-CoA <=> (2E,6Z,9Z,12Z,15Z,18Z,21Z)-Tetracosaheptaenoyl-CoA + H2O (R07935, EC 4.2.1.119). Catalysed by (3R)-3-hydroxyacyl-CoA dehydrogenase / 3a,7a,12a-trihydroxy-5b-cholest-24-enoyl-CoA hydratase / enoyl-CoA hydratase 2: Mfe2 (105228282).
3) (3R,6Z,9Z,12Z,15Z,18Z,21Z)-3-Hydroxytetracosahexaenoyl-CoA => (6Z,9Z,12Z,15Z,18Z,21Z)-3-Oxotetracosahexaenoyl-CoA. (3R,6Z,9Z,12Z,15Z,18Z,21Z)-3-Hydroxytetracosahexaenoyl-CoA + NAD+ <=> (6Z,9Z,12Z,15Z,18Z,21Z)-3-Oxotetracosahexaenoyl-CoA + NADH + H+ (R07936, EC 1.1.1.-). Catalysed by (3R)-3-hydroxyacyl-CoA dehydrogenase / 3a,7a,12a-trihydroxy-5b-cholest-24-enoyl-CoA hydratase / enoyl-CoA hydratase 2: Mfe2.
4) (6Z,9Z,12Z,15Z,18Z,21Z)-3-Oxotetracosahexaenoyl-CoA => (4Z,7Z,10Z,13Z,16Z,19Z)-Docosahexaenoyl-CoA. (4Z,7Z,10Z,13Z,16Z,19Z)-Docosahexaenoyl-CoA + Acetyl-CoA <=> CoA + (6Z,9Z,12Z,15Z,18Z,21Z)-3-Oxotetracosahexaenoyl-CoA (R07937, EC 2.3.1.176). Catalysed by sterol carrier protein 2: ScpX (105223876).
5) New starting compound: (6Z,9Z,12Z,15Z,18Z)-Tetracosapentaenoyl-CoA => (2E,6Z,9Z,12Z,15Z,18Z)-Tetracosahexaenoyl-CoA. (6Z,9Z,12Z,15Z,18Z)-Tetracosapentaenoyl-CoA + Oxygen <=> (2E,6Z,9Z,12Z,15Z,18Z)-Tetracosahexaenoyl-CoA + Hydrogen peroxide (R07950, EC 1.3.3.6). Catalysed by acyl-CoA oxidase: 105224054, 105229168, 105229169, 105229192, 105230729, ACOX1, Acox3.
6) (2E,6Z,9Z,12Z,15Z,18Z)-Tetracosahexaenoyl-CoA => (3R,6Z,9Z,12Z,15Z,18Z)-3-Hydroxytetracosapentaenoyl-CoA. (3R,6Z,9Z,12Z,15Z,18Z)-3-Hydroxytetracosapentaenoyl-CoA <=> (2E,6Z,9Z,12Z,15Z,18Z)-Tetracosahexaenoyl-CoA + H2O (R07951, EC 4.2.1.119). Catalysed by (3R)-3-hydroxyacyl-CoA dehydrogenase / 3a,7a,12a-trihydroxy-5b-cholest-24-enoyl-CoA hydratase / enoyl-CoA hydratase 2: Mfe2.
7) (3R,6Z,9Z,12Z,15Z,18Z)-3-Hydroxytetracosapentaenoyl-CoA => (6Z,9Z,12Z,15Z,18Z)-3-Oxotetracosapentaenoyl-CoA. (3R,6Z,9Z,12Z,15Z,18Z)-3-Hydroxytetracosapentaenoyl-CoA + NAD+ <=> (6Z,9Z,12Z,15Z,18Z)-3-Oxotetracosapentaenoyl-CoA + NADH + H+ (R07952, EC 1.1.1.-). Catalysed by (3R)-3-hydroxyacyl-CoA dehydrogenase / 3a,7a,12a-trihydroxy-5b-cholest-24-enoyl-CoA hydratase / enoyl-CoA hydratase 2: Mfe2.
8) (6Z,9Z,12Z,15Z,18Z)-3-Oxotetracosapentaenoyl-CoA => (4Z,7Z,10Z,13Z,16Z)-Docosapentaenoyl-CoA. (4Z,7Z,10Z,13Z,16Z)-Docosapentaenoyl-CoA + Acetyl-CoA <=> CoA + (6Z,9Z,12Z,15Z,18Z)-3-Oxotetracosapentaenoyl-CoA (R07953, EC 2.3.1.176). Catalysed by sterol carrier protein 2: ScpX.

Fatty acid biosynthesis, initiation (module M00082, complete in this genome):
1) Acetyl-CoA => Malonyl-CoA. ATP + Acetyl-CoA + HCO3- <=> ADP + Orthophosphate + Malonyl-CoA (R00742, EC 6.4.1.2). Catalysed by acetyl-CoA carboxylase / biotin carboxylase 1: ACC (105228969).
2) Malonyl-CoA => Malonyl-[acyl-carrier protein]. Malonyl-CoA + Acyl-carrier protein <=> CoA + Malonyl-[acyl-carrier protein] (R01626, EC 2.3.1.39, 2.3.1.85). Catalysed by [acyl-carrier-protein] S-malonyltransferase: beg (105224782); fatty acid synthase, animal type: 105226031, FASN1, 105234016.
3) From the substrate of step 1: Acetyl-CoA => Acetyl-[acyl-carrier protein]. Acetyl-CoA + Acyl-carrier protein <=> CoA + Acetyl-[acyl-carrier protein] (R01624, EC 2.3.1.85). Catalysed by fatty acid synthase, animal type: 105226031, FASN1, 105234016.
4) Acetyl-[acyl-carrier protein] + Malonyl-[acyl-carrier protein] => Acetoacetyl-[acp]. Reaction R04355 (105226031, FASN1, 105234016, 105234158), as in step 1 of module M00083.

Further reactions:
Hexadecanoic acid => Palmitoyl-CoA. ATP + Hexadecanoic acid + CoA <=> AMP + Palmitoyl-CoA + Diphosphate (R01280, EC 6.2.1.3). Catalysed by long-chain-fatty-acid---CoA ligase: Acsl (105222296), 105227870; long-chain-fatty-acid---CoA ligase: bgm (105232303), 105232304, 105232305, 105232306.
Hexadecanoyl-[acp] => Hexadecanoic acid. Hexadecanoyl-[acp] + H2O <=> Acyl-carrier protein + Hexadecanoic acid (R01706, EC 2.3.1.85). Catalysed by fatty acid synthase, animal type: 105226031, FASN1, 105234016.
Hexadecanoyl-[acp] => 3-Oxostearoyl-[acp]. Hexadecanoyl-[acp] + Malonyl-[acyl-carrier protein] <=> 3-Oxostearoyl-[acp] + Acyl-carrier protein + CO2 (R07762, EC 2.3.1.179, 2.3.1.199). Catalysed by 3-oxoacyl-[acyl-carrier-protein] synthase II: 105234158; elongation of very long chain fatty acids protein 6: Baldspot (105232684).
Palmitoyl-CoA => Hexadecanoic acid. Palmitoyl-CoA + H2O <=> CoA + Hexadecanoic acid (R01274, EC 3.1.2.22). Catalysed by palmitoyl-protein thioesterase: Ppt1 (105224915).
Palmitoyl-CoA => 3-Oxostearoyl-CoA. Malonyl-CoA + Palmitoyl-CoA <=> 3-Oxostearoyl-CoA + CoA + CO2 (R07758, EC 2.3.1.199). Catalysed by elongation of very long chain fatty acids protein 6: Baldspot.
3-Oxostearoyl-CoA => 3-Hydroxyoctadecanoyl-CoA. 3-Oxostearoyl-CoA + NADPH + H+ <=> 3-Hydroxyoctadecanoyl-CoA + NADP+ (R07759, EC 1.1.1.330). Catalysed by 17beta-estradiol 17-dehydrogenase / very-long-chain 3-oxoacyl-CoA reductase: spidey (105224237).
3-Hydroxyoctadecanoyl-CoA => (2E)-Octadecenoyl-CoA. 3-Hydroxyoctadecanoyl-CoA <=> (2E)-Octadecenoyl-CoA + H2O (R07760, EC 4.2.1.134). Catalysed by very-long-chain (3R)-3-hydroxyacyl-CoA dehydratase: Hacd1 (105222055).
(2E)-Octadecenoyl-CoA => Stearoyl-CoA. (2E)-Octadecenoyl-CoA + NADPH + H+ <=> Stearoyl-CoA + NADP+ (R07761, EC 1.3.1.93). Catalysed by very-long-chain enoyl-CoA reductase: Sc2 (105223612).
Links Stearoyl-CoA and Oleoyl-CoA. Stearoyl-CoA + 2 Ferrocytochrome b5 + Oxygen + 2 H+ <=> Oleoyl-CoA + 2 Ferricytochrome b5 + 2 H2O (R02222, EC 1.14.19.1). Catalysed by stearoyl-CoA desaturase (Delta-9 desaturase): 105231732, 105231784, 105231786, 105231787, 105232584, 105233729.
L-Palmitoylcarnitine => Palmitoyl-CoA. Palmitoyl-CoA + L-Carnitine <=> CoA + L-Palmitoylcarnitine (R01923, EC 2.3.1.21). Catalysed by carnitine O-palmitoyltransferase 1, liver isoform: whd (105228914); carnitine O-palmitoyltransferase 2: CPT2 (105233719).

Other genes on the map:
105226450: elongation of very long chain fatty acids protein F [K10249; EC 2.3.1.199]
105226451: elongation of very long chain fatty acids protein F-like [K10249; EC 2.3.1.199]
105232809: elongation of very long chain fatty acids protein 4 [K10249; EC 2.3.1.199]
125777435: elongation of very long chain fatty acids protein F-like [K10249; EC 2.3.1.199]
125778916: elongation of very long chain fatty acids protein F-like [K10249; EC 2.3.1.199]
105233924: estradiol 17-beta-dehydrogenase 8 [K13370; EC 1.1.1.62, 1.1.1.239]

Modules complete in this genome:
beta-Oxidation, acyl-CoA synthesis (M00086)
Fatty acid elongation in endoplasmic reticulum (M00415)
Fatty acid biosynthesis, initiation (M00082)
Fatty acid biosynthesis, elongation (M00083)
Fatty acid elongation in mitochondria (M00085)
beta-Oxidation (M00087)
beta-Oxidation, peroxisome, VLCFA (M00861)
